# Nitrogen metabolism - Acinetobacter baumannii BJAB0715
KEGG pathway abab00910
Organism: Acinetobacter baumannii BJAB0715 (Prokaryotes > Bacteria > other Gammaproteobacteria > Acinetobacter)
Genes are placed on KEGG's reference pathway by orthology. The organism may not use every step.
Class: Metabolism > Energy metabolism

The biological process of the nitrogen cycle is a complex interplay among different microorganisms catalyzing different reactions, where nitrogen is found in various oxidation states ranging from +5 in nitrate to -3 in ammonia. The core nitrogen cycle involves four reduction pathways and two oxidation pathways. Nitrogen fixation is the process of reducing atmospheric molecular nitrogen to ammonia, a biologically useful reduced form incorporated into amino acids and other vital compounds. The ability of fixing atmospheric nitrogen by the nitrogenase enzyme complex is present in restricted prokaryotes (diazotrophs). The other reduction pathways are assimilatory nitrate reduction and dissimilatory nitrate reduction both for conversion to ammonia, and denitrification. Denitrification is a respiration in which nitrate or nitrite is reduced as a terminal electron acceptor under low oxygen or anoxic conditions, producing gaseous nitrogen compounds (N2, NO and N2O) to the atmosphere. The two oxidation pathways are nitrification and anaerobic ammonium oxidation (anammox). Nitrification is the oxidation of ammonia (NH3) with oxygen into nitrite followed by the oxidation of nitrite into nitrate. The first step is performed by ammonia-oxidizing microorganisms (e.g., Nitrosomonas and Nitrosococcus) and the second step by nitrite-oxidizing microorganisms (e.g., Nitrobacter). Anammox is a biochemical process of oxidizing ammonium (NH4+) into dinitrogen gas (N2) using nitrite as an electron acceptor. It occurs in the anammoxosome, a membrane bound compartment inside the cytoplasm, of anammox bacteria (e.g., Planctomycetes).

Assimilatory nitrate reduction, nitrate => ammonia (module M00531, partly present)
Step 1: Nitrate <=> Nitrite. Nitrite + Acceptor + H2O <=> Nitrate + Reduced acceptor (R00798, EC 1.7.99.-). Catalysed by assimilatory nitrate reductase catalytic subunit: BJAB0715_02278.
Step 2: Nitrite => Ammonia. Ammonia + 3 NAD+ + 2 H2O <=> Nitrite + 3 NADH + 3 H+ (R00787, EC 1.7.1.15, 1.7.1.4). Catalysed by nitrite reductase (NADH) large subunit: BJAB0715_02280; nitrite reductase [NAD(P)H] large subunit: BJAB0715_02279. Alternatively: Ammonia + 3 NADP+ + 2 H2O <=> Nitrite + 3 NADPH + 3 H+ (R00789, EC 1.7.1.4). Catalysed by nitrite reductase [NAD(P)H] large subunit: BJAB0715_02279.

Further reactions
* Ammonia => L-Glutamine. ATP + L-Glutamate + Ammonia <=> ADP + Orthophosphate + L-Glutamine (R00253, EC 6.3.1.2). Catalysed by glutamine synthetase: BJAB0715_02756.
* L-Glutamate <=> Ammonia. L-Glutamate + NAD+ + H2O <=> 2-Oxoglutarate + Ammonia + NADH + H+ (R00243, EC 1.4.1.3). Catalysed by glutamate dehydrogenase (NAD(P)+): BJAB0715_03490.
* L-Glutamate <=> Ammonia. L-Glutamate + NADP+ + H2O <=> 2-Oxoglutarate + Ammonia + NADPH + H+ (R00248, EC 1.4.1.13, 1.4.1.3, 1.4.1.4). Catalysed by glutamate dehydrogenase (NAD(P)+): BJAB0715_03490; glutamate dehydrogenase (NADP+): BJAB0715_01140; glutamate synthase (NADPH) large chain: BJAB0715_03543; glutamate synthase (NADPH) small chain: BJAB0715_03542.
* L-Glutamine => L-Glutamate. 2 L-Glutamate + NADP+ <=> L-Glutamine + 2-Oxoglutarate + NADPH + H+ (R00114, EC 1.4.1.13). Catalysed by glutamate synthase (NADPH) large chain: BJAB0715_03543; glutamate synthase (NADPH) small chain: BJAB0715_03542.
* CO2 => HCO3-. HCO3- + H+ <=> CO2 + H2O (R10092, EC 4.2.1.1). Catalysed by carbonic anhydrase: BJAB0715_01096, BJAB0715_03580.
* 2-Nitropropane => Nitrite. Ethylnitronate + Oxygen + Reduced FMN <=> Acetaldehyde + Nitrite + FMN + H2O (R00025, EC 1.13.12.16). Catalysed by nitronate monooxygenase: BJAB0715_02898.

Other genes on the map
* BJAB0715_02731: Nitrate/nitrite transporter [K02575]
